Glycerolipid metabolism - Paenibacillus sp. FSL H7-0737
KEGG pathway paej00561
Organism: Paenibacillus sp. FSL H7-0737 (Prokaryotes > Bacteria > Bacilli > Paenibacillus)
The steps and any description are KEGG's general ones. This genome's genes are matched to them by orthology.
Class: Metabolism > Lipid metabolism

## Reactions
* 1-Acyl-sn-glycerol 3-phosphate => Phosphatidate. Phosphatidate + CoA <=> 1-Acyl-sn-glycerol 3-phosphate + Acyl-CoA (R02241, EC 2.3.1.51). Catalysed by 1-acyl-sn-glycerol-3-phosphate acyltransferase: H70737_21225.
* Glycerol => sn-Glycerol 3-phosphate. ATP + Glycerol <=> ADP + sn-Glycerol 3-phosphate (R00847, EC 2.7.1.30). Catalysed by glycerol kinase: glpK (H70737_21335).
* Acyl phosphate + sn-Glycerol 3-phosphate => 1-Acyl-sn-glycerol 3-phosphate. Acyl phosphate + sn-Glycerol 3-phosphate <=> 1-Acyl-sn-glycerol 3-phosphate + Orthophosphate (R12241, EC 2.3.1.275). Catalysed by acyl phosphate:glycerol-3-phosphate acyltransferase: H70737_17695, H70737_21210.
* 1,2-Diacyl-sn-glycerol => Phosphatidate. ATP + 1,2-Diacyl-sn-glycerol <=> ADP + Phosphatidate (R02240, EC 2.7.1.107). Catalysed by diacylglycerol kinase (ATP): H70737_03480.
* 1,2-Diacyl-sn-glycerol => 3-D-Glucosyl-1,2-diacylglycerol. UDP-glucose + 1,2-Diacyl-sn-glycerol <=> UDP + 3-D-Glucosyl-1,2-diacylglycerol (R02689, EC 2.4.1.315). Catalysed by processive 1,2-diacylglycerol beta-glucosyltransferase: H70737_22530, H70737_06530, H70737_04985.
* 3-D-Glucosyl-1,2-diacylglycerol => Diglucosyldiacylglycerol. 3-D-Glucosyl-1,2-diacylglycerol + UDP-glucose <=> Diglucosyldiacylglycerol + UDP (R04377, EC 2.4.1.315). Catalysed by processive 1,2-diacylglycerol beta-glucosyltransferase: H70737_22530, H70737_06530, H70737_04985.
* Diglucosyldiacylglycerol => Glycerophosphoglycoglycerolipid. Phosphatidylglycerol + Diglucosyldiacylglycerol <=> 1,2-Diacyl-sn-glycerol + Glycerophosphoglycoglycerolipid (R05081, EC 2.7.8.20). Catalysed by lipoteichoic acid synthase: H70737_10085.
* Digalactosyl-diacylglycerol => 1,2-Diacyl-3-beta-D-galactosyl-sn-glycerol. Digalactosyl-diacylglycerol + H2O <=> 1,2-Diacyl-3-beta-D-galactosyl-sn-glycerol + D-Galactose (R04470, EC 3.2.1.22). Catalysed by alpha-galactosidase: H70737_15775; alpha-galactosidase: H70737_08170, H70737_22690, H70737_07485, H70737_22745.
* alpha-Kojibiosyldiacylglycerol => Glycerophosphoglycoglycerolipid. Phosphatidylglycerol + alpha-Kojibiosyldiacylglycerol <=> 1,2-Diacyl-sn-glycerol + Glycerophosphoglycoglycerolipid (R10849, EC 2.7.8.20). Catalysed by lipoteichoic acid synthase: H70737_10085.
* Glycerol <=> Glycerone. Glycerol + NAD+ <=> Glycerone + NADH + H+ (R01034, EC 1.1.1.6). Catalysed by glycerol dehydrogenase: gldA (H70737_10545), gldA (H70737_14760).
* D-Glyceraldehyde <=> D-Glycerate. D-Glyceraldehyde + NAD+ + H2O <=> D-Glycerate + NADH + H+ (R01752, EC 1.2.1.3). Catalysed by aldehyde dehydrogenase (NAD+): H70737_29110.
* D-Glycerate => 2-Phospho-D-glycerate. D-Glycerate + ATP <=> 2-Phospho-D-glycerate + ADP (R08572, EC 2.7.1.165). Catalysed by glycerate 2-kinase: H70737_29345.
* Glycerol <=> D-Glyceraldehyde. Glycerol + NADP+ <=> D-Glyceraldehyde + NADPH + H+ (R01041, EC 1.1.1.2). Catalysed by alcohol dehydrogenase (NADP+): H70737_07120.
* Acyl-[acyl-carrier protein] => Acyl phosphate. Acyl-[acyl-carrier protein] + Orthophosphate <=> Acyl phosphate + Acyl-carrier protein (R12240, EC 2.3.1.274). Catalysed by phosphate acyltransferase: H70737_12940.
